A KEGG organism pathway
Organism: Yersinia pseudotuberculosis IP 32953 (serotype I) (Prokaryotes > Bacteria > Enterobacteria > Yersinia)
The steps and any description are KEGG's general ones. This genome's genes are matched to them by orthology.

## Reaction sequence 1
Step 1: L-Valine <=> 3-Methyl-2-oxobutanoic acid. L-Valine + 2-Oxoglutarate <=> 3-Methyl-2-oxobutanoic acid + L-Glutamate (R01214, EC 2.6.1.42). Catalysed by branched-chain amino acid aminotransferase: ilvE (YPTB0136).
Step 2: 3-Methyl-2-oxobutanoic acid => 2-Dehydropantoate. 5,10-Methylenetetrahydrofolate + 3-Methyl-2-oxobutanoic acid + H2O <=> Tetrahydrofolate + 2-Dehydropantoate (R01226, EC 2.1.2.11). Catalysed by 3-methyl-2-oxobutanoate hydroxymethyltransferase: panB (YPTB0730).
Step 3: 2-Dehydropantoate <=> (R)-Pantoate. (R)-Pantoate + NADP+ <=> 2-Dehydropantoate + NADPH + H+ (R02472, EC 1.1.1.169). Catalysed by 2-dehydropantoate 2-reductase: panE (YPTB0945).
Step 4: New starting compound: L-Aspartate => beta-Alanine. L-Aspartate <=> beta-Alanine + CO2 (R00489, EC 4.1.1.11). Catalysed by aspartate 1-decarboxylase: panD (YPTB0728).
Step 5: (R)-Pantoate + beta-Alanine => Pantothenate. ATP + (R)-Pantoate + beta-Alanine <=> AMP + Diphosphate + Pantothenate (R02473, EC 6.3.2.1). Catalysed by pantoate--beta-alanine ligase: panC (YPTB0729).

## Reaction sequence 2
Step 1: Pantothenate => D-4'-Phosphopantothenate. ATP + Pantothenate <=> ADP + D-4'-Phosphopantothenate (R03018, EC 2.7.1.33). Catalysed by type I pantothenate kinase: coaA (YPTB0274).
Step 2: D-4'-Phosphopantothenate => (R)-4'-Phosphopantothenoyl-L-cysteine. CTP + D-4'-Phosphopantothenate + L-Cysteine <=> CMP + Diphosphate + (R)-4'-Phosphopantothenoyl-L-cysteine (R04231, EC 6.3.2.5). Catalysed by phosphopantothenoylcysteine decarboxylase / phosphopantothenate---cysteine ligase: dfp (YPTB0045).
Step 3: (R)-4'-Phosphopantothenoyl-L-cysteine => Pantetheine 4'-phosphate. (R)-4'-Phosphopantothenoyl-L-cysteine <=> Pantetheine 4'-phosphate + CO2 (R03269, EC 4.1.1.36). Catalysed by phosphopantothenoylcysteine decarboxylase / phosphopantothenate---cysteine ligase: dfp.
Step 4: Pantetheine 4'-phosphate <=> Dephospho-CoA. ATP + Pantetheine 4'-phosphate <=> Diphosphate + Dephospho-CoA (R03035, EC 2.7.7.3). Catalysed by pantetheine-phosphate adenylyltransferase: coaA (YPTB0050).
Step 5: Dephospho-CoA => CoA. ATP + Dephospho-CoA <=> ADP + CoA (R00130, EC 2.7.1.24). Catalysed by dephospho-CoA kinase: coaE (YPTB0702).

## Further reactions
* Pantetheine 4'-phosphate <=> Dephospho-CoA. Dephospho-CoA + H2O <=> Pantetheine 4'-phosphate + AMP (R03036, EC 3.6.1.9). Catalysed by nucleoside triphosphate diphosphatase: mazG (YPTB0753).
* CoA + Apo-[acyl-carrier protein] => Acyl-carrier protein + Adenosine 3',5'-bisphosphate. CoA + Apo-[acyl-carrier protein] <=> Adenosine 3',5'-bisphosphate + Acyl-carrier protein (R01625, EC 2.7.8.7). Catalysed by holo-[acyl-carrier protein] synthase: acpS (YPTB2886).
* Acyl-carrier protein => Pantetheine 4'-phosphate + Apo-[acyl-carrier protein]. Acyl-carrier protein + H2O <=> Pantetheine 4'-phosphate + Apo-[acyl-carrier protein] (R01623, EC 3.1.4.14). Catalysed by acyl carrier protein phosphodiesterase: yajB (YPTB0926).
* Pyruvate => (S)-2-Acetolactate. (S)-2-Acetolactate + CO2 <=> 2 Pyruvate (R00226, EC 2.2.1.6). Catalysed by acetolactate synthase I/II/III large subunit: ilvG (YPTB0134), ilvI (YPTB0675), ilvB (YPTB2216); acetolactate synthase I/III small subunit: ilvH (YPTB0676), ilvN (YPTB2217); acetolactate synthase II small subunit: ilvM (YPTB0135).
* (S)-2-Acetolactate => (R)-2,3-Dihydroxy-3-methylbutanoate. (R)-2,3-Dihydroxy-3-methylbutanoate + NADP+ <=> (S)-2-Acetolactate + NADPH + H+ (R04439, EC 1.1.1.86). Catalysed by ketol-acid reductoisomerase: ilvC (YPTB0145).
* (R)-2,3-Dihydroxy-3-methylbutanoate => 3-Methyl-2-oxobutanoic acid. (R)-2,3-Dihydroxy-3-methylbutanoate <=> 3-Methyl-2-oxobutanoic acid + H2O (R04441, EC 4.2.1.9). Catalysed by dihydroxy-acid dehydratase: ilvD (YPTB0137).
* Pantetheine => Pantetheine 4'-phosphate. ATP + Pantetheine <=> ADP + Pantetheine 4'-phosphate (R02971, EC 2.7.1.33). Catalysed by type I pantothenate kinase: coaA.
* N-((R)-Pantothenoyl)-L-cysteine => (R)-4'-Phosphopantothenoyl-L-cysteine. ATP + N-((R)-Pantothenoyl)-L-cysteine <=> ADP + (R)-4'-Phosphopantothenoyl-L-cysteine (R04391, EC 2.7.1.33). Catalysed by type I pantothenate kinase: coaA.

Name of this pathway: Pantothenate and CoA biosynthesis - Yersinia pseudotuberculosis IP 32953 (serotype I)
KEGG pathway yps00770
Class: Metabolism > Metabolism of cofactors and vitamins

## Modules complete in this genome
* Valine/isoleucine biosynthesis, pyruvate => valine / 2-oxobutanoate => isoleucine (M00019)
* Pantothenate biosynthesis, valine/L-aspartate => pantothenate (M00119)
* Coenzyme A biosynthesis, pantothenate => CoA (M00120)
